A KEGG organism pathway
Organism: Sphingomonas sp. J315 (Prokaryotes > Bacteria > Alphaproteobacteria > Sphingomonas)
Derived from the reference map by orthology, which does not show that the pathway is active here.
Only part of this genome's gene assignments is listed here.

Reactions:
- GTP => 2,5-Diamino-6-(5-phospho-D-ribosylamino)pyrimidin-4(3H)-one. GTP + 4 H2O <=> Formate + 2,5-Diamino-6-(5-phospho-D-ribosylamino)pyrimidin-4(3H)-one + 2 Orthophosphate (R00425, EC 3.5.4.25). Catalysed by 3,4-dihydroxy 2-butanone 4-phosphate synthase / GTP cyclohydrolase II: ribB (LRS08_08500).
- D-Ribulose 5-phosphate => L-3,4-Dihydroxybutan-2-one 4-phosphate. D-Ribulose 5-phosphate <=> L-3,4-Dihydroxybutan-2-one 4-phosphate + Formate (R07281, EC 4.1.99.12). Catalysed by 3,4-dihydroxy 2-butanone 4-phosphate synthase / GTP cyclohydrolase II: ribB.

This pathway is Riboflavin metabolism - Sphingomonas sp. J315.
KEGG pathway spjn00740
Class: Metabolism > Metabolism of cofactors and vitamins
